1295140.4 (emmamglass/PATHGENN): Transport
Organism: Haemophilus influenzae CGSHiCZ412602
37 reactions.
The model file names no subsystems; reactions are grouped by the subsystem or pathway that their identifiers have in BiGG, VMH, KEGG or MetaCyc, so a group may be only a fragment of its pathway.

1. Potassium uptake (rxn05206_c), EC 1.A.1.-.-
   K+ [extracellular] → K+ [cytosol]

2. L-methionine transport via diffusion (extracellular to periplasm) (rxn08920_c)
   L-Methionine [extracellular] → L-Methionine [cytosol]

3. L-leucine transport via diffusion (extracellular to periplasm) (rxn08786_c)
   L-Leucine [extracellular] → L-Leucine [cytosol]

4. magnesium transport in/out via permease (no H+) (rxn05616_c), EC 1.A.35.-.-
   Mg [extracellular] → Mg [cytosol]

5. L-arginine transport via diffusion (extracellular to periplasm) (rxn08155_c)
   L-Arginine [extracellular] → L-Arginine [cytosol]

6. - (rxn32502_c)
   L-Glutamate [extracellular] + L-Proline [extracellular] → L-Glutamate [cytosol] + L-Proline [cytosol]

7. L-histidine transport via diffusion (extracellular to periplasm) (rxn08721_c)
   L-Histidine [extracellular] → L-Histidine [cytosol]

8. TRANS-RXN0-240.cp (rxn29122_c)
   BIOT [extracellular] → BIOT [cytosol]

9. L-cysteine transport via diffusion (extracellular to periplasm) (rxn08284_c)
   L-Cysteine [extracellular] → L-Cysteine [cytosol]

10. tryptophan uptake (rxn05222_c)
   L-Tryptophan [extracellular] → L-Tryptophan [cytosol]

11. Nicotinamide Transport (rxn10867_c)
   Nicotinamide [extracellular] → Nicotinamide [cytosol]

12. calcium (Ca+2) transport via diffusion (extracellular to periplasm) (rxn08186_c)
   Ca2+ [extracellular] → Ca2+ [cytosol]

13. phosphate transport via diffusion (extracellular to periplasm) (rxn09121_c)
   Phosphate [extracellular] → Phosphate [cytosol]

14. cytosine transport via diffusion (extracellular to periplasm) (rxn08267_c)
   Cytosine [extracellular] → Cytosine [cytosol]

15. chloride (Cl-1) transport via diffusion (extracellular to periplasm) (rxn08234_c)
   Cl- [extracellular] → Cl- [cytosol]

16. Riboflavin permease (rxn05224_c)
   Riboflavin [extracellular] → Riboflavin [cytosol]

17. Trans-Rxnavi-26433.Ce.Brachyexp.2-Deoxyribose_2-Deoxyribose (rxn29369_c)
   Thyminose [extracellular] → Thyminose [cytosol]

18. Pantothenate transport via diffusion (extracellular to periplasm) (rxn09166_c)
   PAN [extracellular] → PAN [cytosol]

19. cobalt (Co+2) transport via diffusion (extracellular to periplasm) (rxn08241_c)
   Co2+ [extracellular] → Co2+ [cytosol]

20. Vitamin B6 Transport (Plasma Membrane) (rxn13097_c)
   Pyridoxol [extracellular] → Pyridoxol [cytosol]

21. manganese transport in via permease (no H+) (rxn08947_c)
   Mn2+ [extracellular] → Mn2+ [cytosol]

22. L-lysine transport via diffusion (extracellular to periplasm) (rxn08856_c)
   L-Lysine [extracellular] → L-Lysine [cytosol]

23. Trans-Rxnbwi-115362.Ce.Maizeexp.Val_Val (rxn05245_c)
   L-Valine [extracellular] → L-Valine [cytosol]

24. L-tyrosine transport via diffusion (extracellular to periplasm) (rxn09339_c)
   L-Tyrosine [extracellular] → L-Tyrosine [cytosol]

25. Folate Transport (Plasma Membrane) (rxn29888_c)
   Folate [extracellular] → Folate [cytosol]

26. L-isoleucine transport via diffusion (extracellular to periplasm) (rxn08747_c)
   L-Isoleucine [extracellular] → L-Isoleucine [cytosol]

27. L-threonine transport via diffusion (extracellular to periplasm) (rxn09307_c)
   L-Threonine [extracellular] → L-Threonine [cytosol]

28. Asparagine/Na+ symporter (rxn34491_c)
   L-Asparagine [extracellular] + Na+ [extracellular] → L-Asparagine [cytosol] + Na+ [cytosol]

29. glycine transport in via sodium symport (periplasm) (rxn08661_c)
   Glycine [extracellular] + Na+ [extracellular] → Glycine [cytosol] + Na+ [cytosol]

30. D-Glucose Transport Via Pep:Pyr Pts (rxn05226_c)
   D-Glucose [extracellular] + Phosphoenolpyruvate [cytosol] → Pyruvate [cytosol] + D-glucose-6-phosphate [cytosol]

31. Phosphate Transport In/Out Via Three Na+ Symporter (rxn05313_c), EC 2.A.58.-.-
   Phosphate [extracellular] + 3 Na+ [extracellular] → Phosphate [cytosol] + 3 Na+ [cytosol]

32. Aspartate:Na+ symporter (rxn34357_c)
   L-Aspartate [extracellular] + Na+ [extracellular] → L-Aspartate [cytosol] + Na+ [cytosol]

33. L-phenylalanine transport via diffusion (extracellular to periplasm) (rxn09118_c)
   L-Phenylalanine [extracellular] → L-Phenylalanine [cytosol]

34. Alanine-Sodium Symporter (rxn05215_c)
   L-Alanine [extracellular] + Na+ [extracellular] → L-Alanine [cytosol] + Na+ [cytosol]

35. L-serine via sodium symport (periplasm) (rxn09247_c)
   L-Serine [extracellular] + Na+ [extracellular] → L-Serine [cytosol] + Na+ [cytosol]

36. Hypoxanthine transport via diffusion (extracellular to periplasm) (rxn08737_c)
   HYXN [extracellular] → HYXN [cytosol]

37. Na+ Glutamine symporter (rxn05216_c)
   L-Glutamine [extracellular] + Na+ [extracellular] → L-Glutamine [cytosol] + Na+ [cytosol]